A KEGG organism pathway
Organism: Shewanella baltica BA175 (Prokaryotes > Bacteria > other Gammaproteobacteria > Shewanella)
Projected from a reference pathway through KEGG orthologs, so not all of it need apply to this organism.

[Interactions and regulation (reference wiring, genes placed by orthology)]
  C18G peptide activates Sbal175_1876 [phoQ]/Sbal175_4167 [phoQ].
  Sbal175_1876 [phoQ]/Sbal175_4167 [phoQ] activates Sbal175_1877 [phoP]/Sbal175_4166 [phoP].
  Sbal175_2723 [sapA] binds Sbal175_2724 [sapB].
  Sbal175_3991 [cpxA] activates Sbal175_2107 [cpxR]/Sbal175_3990 [cpxR].
  Sbal175_2107 [cpxR]/Sbal175_3990 [cpxR] induces expression of Sbal175_3691 [amiABC], Sbal175_0938 [ldtA_B_C_E], Sbal175_0350 [dsbA]/Sbal175_1691 [dsbA] and Sbal175_3008 [PPIA]/Sbal175_3511 [PPIA].
  Sbal175_2726 [sapD] binds Sbal175_2724 [sapB].
  Sbal175_2727 [sapF] binds Sbal175_2725 [sapC].
  Sbal175_0715 [acrA] group (Sbal175_0715 [acrA], Sbal175_1192 [acrA], Sbal175_1578 [acrA], Sbal175_1778 [acrA], Sbal175_1857 [acrA], Sbal175_4206 [acrA]) binds Sbal175_0716 [acrB] group (Sbal175_0716 [acrB], Sbal175_1191 [acrB], Sbal175_1577 [acrB], Sbal175_1779 [acrB], Sbal175_1856 [acrB], Sbal175_4205 [acrB]).
  The complex of Sbal175_0715 [acrA] group + Sbal175_0716 [acrB] group binds Sbal175_0593 [tolC]/Sbal175_0814 [tolC].
  Sbal175_2871 [lpxA] activates KDO2-lipid A.

[Genes]
  Sbal175_1876: integral membrane sensor signal transduction histidine kinase [K07637; EC 2.7.13.3]
  Sbal175_4167: integral membrane sensor signal transduction histidine kinase [K07637; EC 2.7.13.3]
  Sbal175_1877: two component transcriptional regulator, winged helix family [K07660]
  Sbal175_4166: two component transcriptional regulator, winged helix family [K07660]
  Sbal175_2153: protein of unknown function DUF1705 [K03760; EC 2.7.8.43]
  Sbal175_2723: ABC-type transporter, periplasmic subunit [K19226]
  Sbal175_2724: ABC-type transporter, integral membrane subunit [K19227]
  Sbal175_2725: ABC-type transporter, integral membrane subunit [K19228]
  Sbal175_2726: oligopeptide/dipeptide ABC transporter, ATPase subunit [K19229]
  Sbal175_2727: Nickel-transporting ATPase [K19230]
  Sbal175_3991: integral membrane sensor signal transduction histidine kinase [K07640; EC 2.7.13.3]
  Sbal175_2107: two component transcriptional regulator, winged helix family [K07662]
  Sbal175_3990: two component transcriptional regulator, winged helix family [K07662]
  Sbal175_3691: cell wall hydrolase/autolysin [K01448; EC 3.5.1.28]
  Sbal175_0938: ErfK/YbiS/YcfS/YnhG family protein [K19236]
  Sbal175_0350: DSBA oxidoreductase [K03673; EC 1.8.4.15]
  Sbal175_1691: DSBA oxidoreductase [K03673; EC 1.8.4.15]
  Sbal175_3008: peptidyl-prolyl cis-trans isomerase cyclophilin type [K03767; EC 5.2.1.8]
  Sbal175_3511: peptidyl-prolyl cis-trans isomerase cyclophilin type [K03767; EC 5.2.1.8]
  Sbal175_0715: efflux transporter, RND family, MFP subunit [K03585]
  Sbal175_1192: efflux transporter, RND family, MFP subunit [K03585]
  Sbal175_1578: efflux transporter, RND family, MFP subunit [K03585]
  Sbal175_1778: efflux transporter, RND family, MFP subunit [K03585]
  Sbal175_1857: efflux transporter, RND family, MFP subunit [K03585]
  Sbal175_4206: efflux transporter, RND family, MFP subunit [K03585]
  Sbal175_0716: acriflavin resistance protein [K18138]
  Sbal175_1191: acriflavin resistance protein [K18138]
  Sbal175_1577: acriflavin resistance protein [K18138]
  Sbal175_1779: acriflavin resistance protein [K18138]
  Sbal175_1856: acriflavin resistance protein [K18138]
  Sbal175_4205: transporter, hydrophobe/amphiphile efflux-1 (HAE1) family [K18138]
  Sbal175_0593: outer membrane efflux protein [K12340]
  Sbal175_0814: type I secretion outer membrane protein, TolC family [K12340]
  Sbal175_2871: Acyl-(acyl-carrier-protein)--UDP-N-acetylglucosamine O-acyltransferase [K00677; EC 2.3.1.129]
  Sbal175_1657: hypothetical protein [K14205; EC 2.3.2.3]

Name of this pathway: Cationic antimicrobial peptide (CAMP) resistance - Shewanella baltica BA175
KEGG pathway sbb01503
Class: Human Diseases > Drug resistance: antimicrobial
